One subsystem of model_Lplantarum_diamond_fast_sampler (BioSystemsUM/merlinv4_paper), a genome-scale metabolic model of Lactiplantibacillus plantarum WCFS1: 7 reactions and 8 genes.

1. beta-D-Glucose 6-phosphate + NADP+ <=> D-Glucono-1,5-lactone 6-phosphate + NADPH + H+, EC 1.1.1.49, 1.1.1.363
   beta-D-Glucose 6-phosphate + NADP+ ⇌ D-Glucono-1,5-lactone 6-phosphate + H+ + NADPH  (inside)
   Genes: lp_2681
   KEGG R02736

2. 6-Phospho-D-gluconate + NADP+ <=> D-Ribulose 5-phosphate + CO2 + NADPH + H+, EC 1.1.1.44, 1.1.1.351
   NADP+ + 6-Phospho-D-gluconate ⇌ H+ + NADPH + D-Ribulose 5-phosphate + CO2  (inside)
   Genes: lp_1541 or lp_1251
   KEGG R01528

3. Trypanothione + Dehydroascorbate <=> Trypanothione disulfide + Ascorbate
   Trypanothione + Dehydroascorbate ⇌ Trypanothione disulfide + Ascorbate  (inside)
   KEGG R08358

4. Trypanothione + Tryparedoxin disulfide <=> Trypanothione disulfide + Tryparedoxin
   Trypanothione + Tryparedoxin disulfide ⇌ Trypanothione disulfide + Tryparedoxin  (inside)
   KEGG R08361

5. Hydrogen peroxide + 2 Glutathione <=> Glutathione disulfide + 2 H2O, EC 1.11.1.9
   Hydrogen peroxide + 2 Glutathione ⇌ Glutathione disulfide + 2 H2O  (inside)
   Genes: lp_0220
   KEGG R00274

6. 2 Glutathione + NADP+ <=> Glutathione disulfide + NADPH + H+, EC 1.8.1.7
   NADP+ + 2 Glutathione ⇌ Glutathione disulfide + H+ + NADPH  (inside)
   Genes: lp_1822 or lp_0369 or lp_1253
   KEGG R00115

7. Cys-Gly + H2O <=> L-Cysteine + Glycine, EC 3.4.11.2, 3.4.11.1, 3.4.11.23
   H2O + Cys-Gly ⇌ Glycine + L-Cysteine  (inside)
   Genes: lp_0937
   KEGG R00899

Genes: lp_2681, lp_1541, lp_1251, lp_0220, lp_1822, lp_0369, lp_1253, lp_0937

Subsystem: Glutathione metabolism